Cardiolipin Biosynthesis CL(18:0/22:6(4Z,7Z,10Z,13Z,16Z,19Z)/18:1(9Z)/18:1(11Z)) (SMP0093859, PW094880)

Organism: Rattus norvegicus
Category: Metabolic

Description:
Cardiolipin (CL) is an important component of the inner mitochondrial membrane where it constitutes about 20% of the total lipid composition. It is essential for the optimal function of numerous enzymes that are involved in mitochondrial energy metabolism (Wikipedia). Cardiolipin biosynthesis occurs mainly in the mitochondria, but there also exists an alternative synthesis route for CDP-diacylglycerol that takes place in the endoplasmic reticulum. This second route may supplement this pathway. All membrane-localized enzymes are coloured dark green in the image. First, dihydroxyacetone phosphate (or glycerone phosphate) from glycolysis is used by the cytosolic enzyme glycerol-3-phosphate dehydrogenase [NAD(+)] to synthesize sn-glycerol 3-phosphate. Second, the mitochondrial outer membrane enzyme glycerol-3-phosphate acyltransferase esterifies an acyl-group to the sn-1 position of sn-glycerol 3-phosphate to form 1-acyl-sn-glycerol 3-phosphate (lysophosphatidic acid or LPA). Third, the enzyme 1-acyl-sn-glycerol-3-phosphate acyltransferase converts LPA into phosphatidic acid (PA or 1,2-diacyl-sn-glycerol 3-phosphate) by esterifying an acyl-group to the sn-2 position of the glycerol backbone. PA is then transferred to the inner mitochondrial membrane to continue cardiolipin synthesis. Fourth, magnesium-dependent phosphatidate cytidylyltransferase catalyzes the conversion of PA into CDP-diacylglycerol. Fifth, CDP-diacylglycerol--glycerol-3-phosphate 3-phosphatidyltransferase synthesizes phosphatidylglycerophosphate (PGP). Sixth, phosphatidylglycerophosphatase and protein-tyrosine phosphatase dephosphorylates PGP to form phosphatidylglycerol (PG). Last, cardiolipin synthase catalyzes the synthesis of cardiolipin by transferring a phosphatidyl group from a second CDP-diacylglycerol to PG. It requires a divalent metal cation cofactor.

Reactions:
1. NADH + Dihydroxyacetone phosphate + Hydrogen Ion => NAD + Glycerol 3-phosphate; catalyst: Glycerol-3-phosphate dehydrogenase [NAD(+)], cytoplasmic (Gpd1l)
2. Stearoyl-CoA + Glycerol 3-phosphate => Coenzyme A + LPA(18:0/0:0); catalyst: Glycerol-3-phosphate acyltransferase 2, mitochondrial (Gpat2)
3. Docosahexaenoyl-CoA + LPA(18:0/0:0) => Coenzyme A + PA(18:0/22:6(4Z,7Z,10Z,13Z,16Z,19Z)); catalyst: 1-acylglycerol-3-phosphate O-acyltransferase 1
4. Transport: PA(18:0/22:6(4Z,7Z,10Z,13Z,16Z,19Z)) [Mitochondrial Outer Membrane] => PA(18:0/22:6(4Z,7Z,10Z,13Z,16Z,19Z)) [Mitochondrial Inner Membrane]
5. Cytidine triphosphate + PA(18:0/22:6(4Z,7Z,10Z,13Z,16Z,19Z)) => CDP-DG(18:0/22:6(4Z,7Z,10Z,13Z,16Z,19Z)) + Pyrophosphate; catalyst: Phosphatidate cytidylyltransferase (Cds2); EC 2.7.7.41
6. CDP-DG(18:0/22:6(4Z,7Z,10Z,13Z,16Z,19Z)) + Glycerol 3-phosphate => Cytidine monophosphate + PGP(18:0/22:6(4Z,7Z,10Z,13Z,16Z,19Z)); catalyst: CDP-diacylglycerol--glycerol-3-phosphate 3-phosphatidyltransferase (Pgs1); EC 2.7.8.5
7. Water + PGP(18:0/22:6(4Z,7Z,10Z,13Z,16Z,19Z)) => PG(18:0/22:6(4Z,7Z,10Z,13Z,16Z,19Z)) + Phosphate; catalyst: Phosphatidylglycerophosphatase and protein-tyrosine phosphatase 1 (Ptpmt1)
8. CDP-DG(18:1(9Z)/18:1(11Z)) + PG(18:0/22:6(4Z,7Z,10Z,13Z,16Z,19Z)) => Cytidine monophosphate + CL(18:0/22:6(4Z,7Z,10Z,13Z,16Z,19Z)/18:1(9Z)/18:1(11Z)); catalyst: Cardiolipin synthase (CMP-forming) (Crls1)

Linked pathways:
Glycolysis via Dihydroxyacetone phosphate

Proteins:
Phosphatidate cytidylyltransferase (Cds2, G3V8W2); Phosphatidylglycerophosphatase and protein-tyrosine phosphatase 1 (Ptpmt1, G3V7B6); CDP-diacylglycerol--glycerol-3-phosphate 3-phosphatidyltransferase (Pgs1, D4A5W8); Cardiolipin synthase (CMP-forming) (Crls1, Q5U2V5); Glycerol-3-phosphate dehydrogenase [NAD(+)] (Gpd1l, D3ZAP9); Glycerol-3-phosphate acyltransferase 2, mitochondrial (Gpat2, D3ZI76); 1-acylglycerol-3-phosphate O-acyltransferase 1

Metabolites:
CDP-DG(18:0/22:6(4Z,7Z,10Z,13Z,16Z,19Z)); CDP-DG(18:1(9Z)/18:1(11Z)); CL(18:0/22:6(4Z,7Z,10Z,13Z,16Z,19Z)/18:1(9Z)/18:1(11Z)); Coenzyme A; Cytidine monophosphate; Cytidine triphosphate; Dihydroxyacetone phosphate; Docosahexaenoyl-CoA; Glycerol 3-phosphate; Hydrogen Ion; LPA(18:0/0:0); NAD; NADH; PA(18:0/22:6(4Z,7Z,10Z,13Z,16Z,19Z)); PG(18:0/22:6(4Z,7Z,10Z,13Z,16Z,19Z)); PGP(18:0/22:6(4Z,7Z,10Z,13Z,16Z,19Z)); Phosphate; Pyrophosphate; Stearoyl-CoA; Water